One subsystem of AGORA2 Enterococcus faecium E2966, a genome-scale metabolic model of Enterococcus faecium E2966, version 2.01: 4 reactions and 5 genes.

1. Erythrose 4-phosphate dehydrogenase, EC 1.2.1.72
   D-Erythrose 4-phosphate + H2O + NAD+ <-> 4-Phospho-D-erythronate + 2 H+ + NADH  (cytosol)
   Genes: 1138923.3.1400.peg or 1138923.3.2522.peg

2. Erythronate 4-phosphate (4per) dehydrogenase, EC 1.1.1.290
   4-Phospho-D-erythronate + NAD+ <-> H+ + NADH + 2-Oxo-3-hydroxy-4-phosphobutanoate  (cytosol)
   Genes: 1138923.3.2152_4.peg or 1138923.3.739_4.peg

3. Pyridoxine biosynthesis glutamine amidotransferase, EC 2.4.2.-
   Glyceraldehyde 3-phosphate + L-glutamine + D-ribulose 5-phosphate(2-) -> L-glutamate + 3 H2O + H+ + phosphate + Pyridoxal 5-phosphate  (cytosol)

4. Pyridoxal Kinase, EC 2.7.1.35
   ATP + Pyridoxal -> ADP + H+ + Pyridoxal 5-phosphate  (cytosol)
   Genes: 1138923.3.1298_12.peg

Subsystem: Vitamin B6 metabolism